Model Exported from COBRA Toolbox (emilpaulitz/PCM), a genome-scale metabolic model of an organism or community that the file does not name: subsystems with one or two reactions (part 1 of 2)

MetaCyc:UMP biosynthesis I
- H2O, water + 2 Adenosine 5-triphosphate + Glutamine + Bicarbonate + 3.20594 prot_G00131 + 1.16155 prot_G00727 → 2 Adenosine 5-diphosphate + Orthophosphate + Glutamate + 2 H+, proton + Carbamoyl phosphate in the chloroplast. CBP synthase (EC 6.3.5.5), encoded by ATAre_6_1G36500 and ATAre_6_3G27200.
- H2O, water + 2 Adenosine 5-triphosphate + Glutamine + Bicarbonate + 3.20594 prot_G00131 + 1.25706 prot_G00906 → 2 Adenosine 5-diphosphate + Orthophosphate + Glutamate + 2 H+, proton + Carbamoyl phosphate in the chloroplast. CBP synthase (EC 6.3.5.5), encoded by ATAre_6_1G36500 and ATAre_6_3G36580.

UMP synthesis
- H2O, water + 2 Adenosine 5-triphosphate + Glutamine + Bicarbonate + 3.20594 prot_G00131 + 1.16155 prot_G00727 → 2 Adenosine 5-diphosphate + Orthophosphate + Glutamate + 2 H+, proton + Carbamoyl phosphate in the chloroplast. CBP synthase (EC 6.3.5.5), encoded by ATAre_6_1G36500 and ATAre_6_3G27200.
- H2O, water + 2 Adenosine 5-triphosphate + Glutamine + Bicarbonate + 3.20594 prot_G00131 + 1.25706 prot_G00906 → 2 Adenosine 5-diphosphate + Orthophosphate + Glutamate + 2 H+, proton + Carbamoyl phosphate in the chloroplast. CBP synthase (EC 6.3.5.5), encoded by ATAre_6_1G36500 and ATAre_6_3G36580.

CDP-diacylglycerol synthesis, chloroplast
- H+, proton [chloroplast] + Cytidine triphosphate [chloroplast] + [GP1001] PA(18:1(9Z)/16:0), prokaryotic [chloroplastMembrane] + 1.09358 prot_G00451 [chloroplast] → Diphosphate, Pyrophosphate [chloroplast] + [GP1301] CDP-DG(18:1(9Z)/16:0), prokaryotic [chloroplastMembrane]. CDP-diacylglycerol synthase (EC 2.7.7.41), encoded by ATAre_6_2G43880.
- H+, proton [chloroplast] + Cytidine triphosphate [chloroplast] + [GP1001] PA(18:1(9Z)/16:0), prokaryotic [chloroplastMembrane] + 1.12189 prot_G00817 [chloroplast] → Diphosphate, Pyrophosphate [chloroplast] + [GP1301] CDP-DG(18:1(9Z)/16:0), prokaryotic [chloroplastMembrane]. CDP-diacylglycerol synthase (EC 2.7.7.41), encoded by ATAre_6_3G55380.

MetaCyc:geranyl diphosphate biosynthesis
- [PR0101] Isopentenyl_diphosphate + Dimethylallyl_diphosphate + 0.44804 prot_standard → Diphosphate, Pyrophosphate + Geranyl_diphosphate in the chloroplast. dimethylallyltranstransferase_d0 (EC 2.5.1.1), no gene assigned.

THF recycling
- Adenosine 5-triphosphate + Formate + 5,6,7,8-Tetrahydrofolate + 0.44804 prot_standard → Adenosine 5-diphosphate + Orthophosphate + 10-Formyltetrahydrofolate in the chloroplast. For-THF ligase (EC 6.3.4.3), no gene assigned.

lysophosphatidic acid synthesis, chloroplast
- sn-Glycerol 3-phosphate [chloroplast] + [FA0706] 16:0-acp [Hexadecanoyl-[acyl-carrier-protein]] [chloroplast] + 106.316 prot_G00393 [chloroplast] → holo-[acyl-carrier-protein] [chloroplast] + [GP1005] LPA(16:0/0:0) [chloroplastMembrane]. glycerol 3-phosphate acyltransferase (EC 2.3.1.15), encoded by ATAre_6_1G38550.
- sn-Glycerol 3-phosphate [chloroplast] + [FA0706] 18:1(9Z)-acp [Oleoyl-(acyl-carrier-protein)] [chloroplast] + 106.316 prot_G00393 [chloroplast] → holo-[acyl-carrier-protein] [chloroplast] + [GP1005] LPA(18:1(9Z)/0:0), prokaryotic [chloroplastMembrane]. glycerol 3-phosphate acyltransferase (EC 2.3.1.15), encoded by ATAre_6_1G38550.

MetaCyc:L-glutamine biosynthesis I
- Adenosine 5-triphosphate + Glutamate + Ammonia + 1.55063 prot_G01522 → Adenosine 5-diphosphate + Orthophosphate + Glutamine + H+, proton in the chloroplast. Gln synthetase (EC 6.3.1.2), encoded by ATAre_6_5G35690.

MetaCyc:ammonia assimilation cycle I
- Adenosine 5-triphosphate + Glutamate + Ammonia + 1.55063 prot_G01522 → Adenosine 5-diphosphate + Orthophosphate + Glutamine + H+, proton in the chloroplast. Gln synthetase (EC 6.3.1.2), encoded by ATAre_6_5G35690.
- NADH + alpha-Ketoglutarate, 2-Oxoglutarate + Glutamine + H+, proton + 0.801345 prot_G01395 → 2 Glutamate + NAD+ in the chloroplast. L-glutamate:NAD+ oxidoreductase (transaminating) (EC 1.4.1.14), encoded by ATAre_6_5G51700.

glutamine synthesis
- Adenosine 5-triphosphate + Glutamate + Ammonia + 1.55063 prot_G01522 → Adenosine 5-diphosphate + Orthophosphate + Glutamine + H+, proton in the chloroplast. Gln synthetase (EC 6.3.1.2), encoded by ATAre_6_5G35690.

lipid remodeling, heat shock stress
- H2O, water [chloroplast] + [GL0501] MGDG(18:3(9Z,12Z,15Z)/16:3(7Z,10Z,13Z)), prokaryotic [chloroplastMembrane] + 0.44804 prot_standard [chloroplast] → H+, proton [chloroplast] + [FA0101] FA 18:3(9Z,12Z,15Z) [chloroplastMembrane] + [GL0401] MGMG(0:0/16:3(7Z,10Z,13Z)) [chloroplast]. heat Inducible Lipase (EC 3.1.1.-), no gene assigned.

phosphatidic acid synthesis, chloroplast
- [FA0706] 16:0-acp [Hexadecanoyl-[acyl-carrier-protein]] [chloroplast] + [GP1005] LPA(16:0/0:0) [chloroplastMembrane] + 0.443967 prot_G01193 [chloroplast] → holo-[acyl-carrier-protein] [chloroplast] + [GP1001] PA(16:0/16:0) [chloroplastMembrane]. 1-acyl-sn-glycerol-3-phosphate acyltransferase (EC 2.3.1.n4), encoded by ATAre_6_4G37580.
- [FA0706] 16:0-acp [Hexadecanoyl-[acyl-carrier-protein]] [chloroplast] + [GP1005] LPA(18:1(9Z)/0:0), prokaryotic [chloroplastMembrane] + 0.443967 prot_G01193 [chloroplast] → holo-[acyl-carrier-protein] [chloroplast] + [GP1001] PA(18:1(9Z)/16:0), prokaryotic [chloroplastMembrane]. 1-acyl-sn-glycerol-3-phosphate acyltransferase (EC 2.3.1.n4), encoded by ATAre_6_4G37580.

MetaCyc:NADP biosynthesis
- Adenosine 5-triphosphate + NAD+ + 0.0650036 prot_G00335 → NADP+ + Adenosine 5-diphosphate + H+, proton in the chloroplast. NAD kinase (EC 2.7.1.23), encoded by ATAre_6_1G29840.

NADP synthesis
- Adenosine 5-triphosphate + NAD+ + 0.0650036 prot_G00335 → NADP+ + Adenosine 5-diphosphate + H+, proton in the chloroplast. NAD kinase (EC 2.7.1.23), encoded by ATAre_6_1G29840.

MetaCyc:nitrate reduction II (assimilatory)
- 8 H+, proton + 6 Reduced ferredoxin + Nitrite + 0.0762708 prot_G00541 → 2 H2O, water + 6 Oxidized ferredoxin + Ammonia in the chloroplast. Fd-NO2 reductase (EC 1.7.7.1), encoded by ATAre_6_2G16030.

nitrate assimilation
- 8 H+, proton + 6 Reduced ferredoxin + Nitrite + 0.0762708 prot_G00541 → 2 H2O, water + 6 Oxidized ferredoxin + Ammonia in the chloroplast. Fd-NO2 reductase (EC 1.7.7.1), encoded by ATAre_6_2G16030.

phosphatidylglycerophosphate synthesis, chloroplast
- sn-Glycerol 3-phosphate [chloroplast] + [GP1301] CDP-DG(18:1(9Z)/16:0), prokaryotic [chloroplastMembrane] + 0.101273 prot_G00558 [chloroplast] → H+, proton [chloroplast] + Cytidine 5-monophosphate [chloroplast] + [GP0501] PGP(18:1(9Z)/16:0), prokaryotic [chloroplastMembrane]. phosphatidylglycerol-phosphate synthase (EC 2.7.8.5), encoded by ATAre_6_2G37950.

NAD synthesis
- glycerone phosphate + iminoaspartate + 22.9434 prot_G01307 → 2 H2O, water + Orthophosphate + H+, proton + quinolinate in the chloroplast. Quinolinate synthase (EC 2.5.1.72), encoded by ATAre_6_5G48630.
- 2 H+, proton + quinolinate + 5-Phosphoribosyl 1-pyrophosphate + 0.44804 prot_standard → Diphosphate, Pyrophosphate + CO2, carbon dioxide + Nicotinic acid ribonucleotide in the chloroplast. quinolinic acid phosphoribosyltransferase (EC 2.4.2.19), no gene assigned.

Ascorbate and aldarate metabolism
- O2, oxygen + 2 Ascorbate + 0.44804 prot_standard → 2 H2O, water + 2 Dehydroascorbate in the chloroplast. L-ascorbate:oxygen oxidoreductase (EC 1.10.3.3), no gene assigned. Imported from aragem model, gpr from Uniprot
- 2 Glutathione + Dehydroascorbate + 7.93404e-05 prot_Q8LE52 → Ascorbate + Glutathione disulfide in the chloroplast. glutathione:dehydroascorbate oxidoreductase (EC 1.8.5.1), encoded by At5g16710. Imported from aragem model, gpr from Uniprot

MetaCyc:L-glutamate biosynthesis IV
- NADH + alpha-Ketoglutarate, 2-Oxoglutarate + Glutamine + H+, proton + 0.801345 prot_G01395 → 2 Glutamate + NAD+ in the chloroplast. L-glutamate:NAD+ oxidoreductase (transaminating) (EC 1.4.1.14), encoded by ATAre_6_5G51700.

MetaCyc:glutathione-peroxide redox reactions
- NADPH + H+, proton + Glutathione disulfide + 0.28052 prot_G00795 → NADP+ + 2 Glutathione in the chloroplast. glutathione:NADP+ oxidoreductase (EC 1.8.1.7), encoded by ATAre_6_3G49800.
- Hydrogen peroxide + 2 Glutathione + 0.0106857 prot_Q9SZ54 → 2 H2O, water + Glutathione disulfide in the chloroplast. glutathione:hydrogen-peroxide oxidoreductase (EC 1.11.1.9), encoded by At4g31870. Imported from aragem model, gpr from Uniprot

MetaCyc:NADH repair (eukaryotes)
- Adenosine 5-triphosphate + (6S)-6beta-Hydroxy-1,4,5,6-tetrahydronicotinamide-adenine dinucleotide + 41.9541 prot_Q94AF2 → NADH + Adenosine 5-diphosphate + Orthophosphate + 3 H+, proton in the chloroplast. (6S)-6beta-hydroxy-1,4,5,6-tetrahydronicotinamide-adenine dinucleotide hydro-lyase (ATP-hydrolysing, NADH-forming) (EC 4.2.1.93), encoded by At5g19150. Evidence and GPR from Uniprot or BRENDA

MetaCyc:urea degradation II
- H2O, water + 2 H+, proton + Urea + 0.44804 prot_standard → CO2, carbon dioxide + 2 Ammonia in the chloroplast. urea amidohydrolase (EC 3.5.1.5), no gene assigned. Evidence and GPR from Uniprot or BRENDA

MetaCyc:L-methionine degradation I (to L-homocysteine)
- H2O, water + Adenosine 5-triphosphate + L-Methionine + 0.44804 prot_standard → Orthophosphate + Diphosphate, Pyrophosphate + S-Adenosylmethionine in the chloroplast. ATP:L-methionine S-adenosyltransferase (EC 2.5.1.6), no gene assigned. Evidence and GPR from Uniprot or BRENDA
- H2O, water + Adenosylhomocysteine + 0.44804 prot_standard → Adenosine + Homocysteine in the chloroplast. S-adenosyl-L-homocysteine hydrolase (EC 3.13.2.1), no gene assigned. Evidence and GPR from Uniprot or BRENDA

MetaCyc:S-adenosyl-L-methionine biosynthesis
- H2O, water + Adenosine 5-triphosphate + L-Methionine + 0.44804 prot_standard → Orthophosphate + Diphosphate, Pyrophosphate + S-Adenosylmethionine in the chloroplast. ATP:L-methionine S-adenosyltransferase (EC 2.5.1.6), no gene assigned. Evidence and GPR from Uniprot or BRENDA

MetaCyc:ethene biosynthesis I (plants)
- H2O, water + Adenosine 5-triphosphate + L-Methionine + 0.44804 prot_standard → Orthophosphate + Diphosphate, Pyrophosphate + S-Adenosylmethionine in the chloroplast. ATP:L-methionine S-adenosyltransferase (EC 2.5.1.6), no gene assigned. Evidence and GPR from Uniprot or BRENDA

MetaCyc:adenine and adenosine salvage VI
- Adenosine 5-triphosphate + Adenosine + 0.44804 prot_standard → Adenosine 5-monophosphate + Adenosine 5-diphosphate + H+, proton in the chloroplast. ATP:adenosine 5'-phosphotransferase (EC 2.7.1.20), no gene assigned. Evidence and GPR from Uniprot or BRENDA

MetaCyc:adenine and adenosine salvage II
- Adenosine 5-monophosphate + Diphosphate, Pyrophosphate + 0.0271564 prot_P31166 → Adenine + 5-Phosphoribosyl 1-pyrophosphate in the chloroplast. AMP:diphosphate phospho-D-ribosyltransferase (EC 2.4.2.7), encoded by At1g27450.
- Adenine + 5-Phosphoribosyl 1-pyrophosphate + 0.785876 prot_P31166 → Adenosine 5-monophosphate + Diphosphate, Pyrophosphate in the chloroplast. AMP:diphosphate phospho-D-ribosyltransferase (reversible) (EC 2.4.2.7), encoded by At1g27450.

MetaCyc:glycine degradation
- Serine + 0.00838433 prot_G00806 → Pyruvate + Ammonia in the chloroplast. L-serine ammonia-lyase (EC 4.3.1.19, 4.3.1.17), encoded by ATAre_6_3G18780.

Benzoate degradation
- Acetaldehyde + CoA + NAD+ + 0.44804 prot_standard → NADH + [FA0705] CoA 2:0 [Acetyl coenzyme A] + H+, proton in the chloroplast. acetaldehyde:NAD+ oxidoreductase (CoA-acetylating) (EC 1.2.1.10), no gene assigned. Imported from aragem model, gpr from Uniprot
- NADH + [FA0705] CoA 2:0 [Acetyl coenzyme A] + H+, proton + 0.44804 prot_standard → Acetaldehyde + CoA + NAD+ in the chloroplast. acetaldehyde:NAD+ oxidoreductase (CoA-acetylating) (reversible) (EC 1.2.1.10), no gene assigned. Imported from aragem model, gpr from Uniprot

Degradation of aromatic compounds
- Acetaldehyde + CoA + NAD+ + 0.44804 prot_standard → NADH + [FA0705] CoA 2:0 [Acetyl coenzyme A] + H+, proton in the chloroplast. acetaldehyde:NAD+ oxidoreductase (CoA-acetylating) (EC 1.2.1.10), no gene assigned. Imported from aragem model, gpr from Uniprot
- NADH + [FA0705] CoA 2:0 [Acetyl coenzyme A] + H+, proton + 0.44804 prot_standard → Acetaldehyde + CoA + NAD+ in the chloroplast. acetaldehyde:NAD+ oxidoreductase (CoA-acetylating) (reversible) (EC 1.2.1.10), no gene assigned. Imported from aragem model, gpr from Uniprot

Dioxin degradation
- Acetaldehyde + CoA + NAD+ + 0.44804 prot_standard → NADH + [FA0705] CoA 2:0 [Acetyl coenzyme A] + H+, proton in the chloroplast. acetaldehyde:NAD+ oxidoreductase (CoA-acetylating) (EC 1.2.1.10), no gene assigned. Imported from aragem model, gpr from Uniprot
- NADH + [FA0705] CoA 2:0 [Acetyl coenzyme A] + H+, proton + 0.44804 prot_standard → Acetaldehyde + CoA + NAD+ in the chloroplast. acetaldehyde:NAD+ oxidoreductase (CoA-acetylating) (reversible) (EC 1.2.1.10), no gene assigned. Imported from aragem model, gpr from Uniprot

Xylene degradation
- Acetaldehyde + CoA + NAD+ + 0.44804 prot_standard → NADH + [FA0705] CoA 2:0 [Acetyl coenzyme A] + H+, proton in the chloroplast. acetaldehyde:NAD+ oxidoreductase (CoA-acetylating) (EC 1.2.1.10), no gene assigned. Imported from aragem model, gpr from Uniprot
- NADH + [FA0705] CoA 2:0 [Acetyl coenzyme A] + H+, proton + 0.44804 prot_standard → Acetaldehyde + CoA + NAD+ in the chloroplast. acetaldehyde:NAD+ oxidoreductase (CoA-acetylating) (reversible) (EC 1.2.1.10), no gene assigned. Imported from aragem model, gpr from Uniprot

Propanoate metabolism
- H+, proton + [FA0705] CoA 3:1;O2 [Malonyl-Coenzyme A] + 0.44804 prot_standard → [FA0705] CoA 2:0 [Acetyl coenzyme A] + CO2, carbon dioxide in the chloroplast. malonyl-CoA carboxy-lyase (acetyl-CoA-forming) (EC 4.1.1.9), no gene assigned. Evidence and GPR from Uniprot or BRENDA

MetaCyc:ethanol degradation II
- H2O, water + Acetaldehyde + NAD+ + 0.0696447 prot_Q8W033 → Acetate + NADH + 2 H+, proton in the chloroplast. acetaldehyde:NAD+ oxidoreductase (EC 1.2.1.3, 1.2.1.5), encoded by At4g34240. Imported from aragem model, gpr from Uniprot
- Acetate + Adenosine 5-triphosphate + CoA + 0.44804 prot_standard → Adenosine 5-monophosphate + Diphosphate, Pyrophosphate + [FA0705] CoA 2:0 [Acetyl coenzyme A] in the chloroplast. Acetate:CoA ligase (AMP-forming) (EC 6.2.1.1), no gene assigned.

MetaCyc:L-alanine degradation II (to D-lactate)
- H2O, water + Glutamate + NAD+ + 0.414779 prot_Q9LV03 → NADH + alpha-Ketoglutarate, 2-Oxoglutarate + H+, proton + Ammonia in the chloroplast. L-glutamate:NAD+ oxidoreductase (deaminating) (EC 1.4.1.14, 1.4.1.2, 1.4.1.3), encoded by At5g53460. Imported from aragem model, gpr from Uniprot
- NADH + alpha-Ketoglutarate, 2-Oxoglutarate + H+, proton + Ammonia + 0.168154 prot_Q9LV03 → H2O, water + Glutamate + NAD+ in the chloroplast. L-glutamate:NAD+ oxidoreductase (deaminating) (reversible) (EC 1.4.1.14, 1.4.1.2, 1.4.1.3), encoded by At5g53460. Imported from aragem model, gpr from Uniprot

MetaCyc:L-glutamate degradation I
- H2O, water + Glutamate + NAD+ + 0.414779 prot_Q9LV03 → NADH + alpha-Ketoglutarate, 2-Oxoglutarate + H+, proton + Ammonia in the chloroplast. L-glutamate:NAD+ oxidoreductase (deaminating) (EC 1.4.1.14, 1.4.1.2, 1.4.1.3), encoded by At5g53460. Imported from aragem model, gpr from Uniprot
- NADH + alpha-Ketoglutarate, 2-Oxoglutarate + H+, proton + Ammonia + 0.168154 prot_Q9LV03 → H2O, water + Glutamate + NAD+ in the chloroplast. L-glutamate:NAD+ oxidoreductase (deaminating) (reversible) (EC 1.4.1.14, 1.4.1.2, 1.4.1.3), encoded by At5g53460. Imported from aragem model, gpr from Uniprot

MetaCyc:S-methyl-5-thio-alpha-D-ribose 1-phosphate degradation I
- H2O, water + 2-Oxoglutaramate + 0.0577463 prot_Q8RUF8 → alpha-Ketoglutarate, 2-Oxoglutarate + H+, proton + Ammonia in the chloroplast. 2-oxoglutaramate amidohydrolase (EC 3.5.1.111, 3.5.1.3), encoded by At5g12040. Imported from aragem model, gpr from Uniprot

MetaCyc:malate-oxaloacetate shuttle I
- Malate + NAD+ + 0.00206286 prot_G00851 → NADH + Oxaloacetate + H+, proton in the chloroplast. (S)-malate:NAD+ oxidoreductase (EC 1.1.1.37), encoded by ATAre_6_3G42870.
- NADH + Oxaloacetate + H+, proton + 0.0021426 prot_G00851 → Malate + NAD+ in the chloroplast. (S)-malate:NAD+ oxidoreductase (reversible) (EC 1.1.1.37), encoded by ATAre_6_3G42870.

MetaCyc:acetyl-CoA biosynthesis from citrate
- Adenosine 5-triphosphate + Citrate + CoA + 0.44804 prot_standard → Adenosine 5-diphosphate + Orthophosphate + [FA0705] CoA 2:0 [Acetyl coenzyme A] + Oxaloacetate in the chloroplast. acetyl-CoA:oxaloacetate C-acetyltransferase [(pro-S)-carboxymethyl-forming, ADP-phosphorylating] (EC 2.3.3.8), no gene assigned. Imported from aragem model, gpr from Uniprot

MetaCyc:L-asparagine degradation I
- H2O, water + L-Asparagine + 0.44804 prot_standard → Aspartate + Ammonia in the chloroplast. L-asparagine amidohydrolase (EC 3.5.1.1, 3.5.1.38, 3.5.5.4), no gene assigned. Evidence and GPR from Uniprot or BRENDA

MetaCyc:glutathione biosynthesis
- Adenosine 5-triphosphate + Glutamate + Cysteine + 2.0498 prot_G01058 → Adenosine 5-diphosphate + Orthophosphate + gamma-L-Glutamyl-L-cysteine in the chloroplast. L-glutamate:L-cysteine gamma-ligase (ADP-forming) (EC 6.3.2.2), encoded by ATAre_6_4G30090.
- Adenosine 5-triphosphate + Glycine + gamma-L-Glutamyl-L-cysteine + 1.06773 prot_P46416 → Adenosine 5-diphosphate + Orthophosphate + Glutathione + 2 H+, proton in the chloroplast. gamma-L-glutamyl-L-cysteine:glycine ligase (ADP-forming) (EC 6.3.2.3), encoded by At5g27380. Imported from aragem model, gpr from Uniprot

MetaCyc:UTP and CTP dephosphorylation I
- H2O, water + Cytidine 5-monophosphate + 0.44804 prot_standard → Orthophosphate + Cytidine in the chloroplast. cytidine-5'-monophosphate phosphohydrolase (EC 3.1.3.5, 3.1.3.91), no gene assigned. Evidence and GPR from Uniprot or BRENDA
- H2O, water + Uridine 5-phosphate + 0.44804 prot_standard → Orthophosphate + Uridine in the chloroplast. uridine 5'-monophosphate phosphohydrolase (EC 3.1.3.5), no gene assigned. Evidence and GPR from Uniprot or BRENDA

MetaCyc:sulfite oxidation IV (sulfite oxidase)
- H2O, water + O2, oxygen + Sulfite + 0.44804 prot_standard → Hydrogen peroxide + Sulfate in the chloroplast. sulfite:oxygen oxidoreductase (EC 1.8.3.1), no gene assigned. Imported from aragem model, gpr from Uniprot

MetaCyc:putrescine biosynthesis III
- H2O, water + L-Arginine + 0.00931979 prot_Q9ZPF5 → L-Ornithine + Urea in the chloroplast. L-arginine amidinohydrolase (EC 3.5.3.1), encoded by At4g08870. Imported from aragem model, gpr from Uniprot
- L-Ornithine + Urea + 0.00931979 prot_Q9ZPF5 → H2O, water + L-Arginine in the chloroplast. L-arginine amidinohydrolase (reversible) (EC 3.5.3.1), encoded by At4g08870. Imported from aragem model, gpr from Uniprot

MetaCyc:putrescine biosynthesis II
- L-Arginine + 1.92361 prot_Q9SI64 → Agmatine + CO2, carbon dioxide in the chloroplast. L-arginine carboxy-lyase (agmatine-forming) (EC 4.1.1.19), encoded by At2g16500. Imported from aragem model, gpr from Uniprot
- L-Arginine + 1.94997 prot_O23141 → Agmatine + CO2, carbon dioxide in the chloroplast. L-arginine carboxy-lyase (agmatine-forming) (EC 4.1.1.19), encoded by At4g34710. Imported from aragem model, gpr from Uniprot

MetaCyc:L-asparagine biosynthesis I
- H2O, water + Adenosine 5-triphosphate + Aspartate + Glutamine + 0.44804 prot_standard → Adenosine 5-monophosphate + Diphosphate, Pyrophosphate + Glutamate + H+, proton + L-Asparagine in the chloroplast. L-aspartate:L-glutamine amido-ligase (AMP-forming) (EC 6.3.5.4), no gene assigned.

MetaCyc:L-serine biosynthesis II
- Pyruvate + H+, proton + Serine + 0.44804 prot_standard → L-Alanine + Hydroxypyruvate in the chloroplast. L-serine:pyruvate aminotransferase (EC 2.6.1.51), no gene assigned. Evidence and GPR from Uniprot or BRENDA
- L-Alanine + Hydroxypyruvate + 0.44804 prot_standard → Pyruvate + H+, proton + Serine in the chloroplast. L-serine:pyruvate aminotransferase (reversible) (EC 2.6.1.51), no gene assigned. Evidence and GPR from Uniprot or BRENDA

MetaCyc:L-ornithine biosynthesis II
- alpha-Ketoglutarate, 2-Oxoglutarate + L-Ornithine + H+, proton + 0.44804 prot_standard → Glutamate + L-glutamic in the chloroplast. L-ornithine:2-oxo-acid aminotransferase (EC 2.6.1.13), no gene assigned. Evidence and GPR from Uniprot or BRENDA
- Glutamate + L-glutamic + 0.44804 prot_standard → alpha-Ketoglutarate, 2-Oxoglutarate + L-Ornithine + H+, proton in the chloroplast. L-ornithine:2-oxo-acid aminotransferase (reversible) (EC 2.6.1.13), no gene assigned. Evidence and GPR from Uniprot or BRENDA

MetaCyc:4-aminobutanoate degradation IV
- H2O, water + Succinate semialdehyde + NAD+ + 0.44804 prot_standard → NADH + Succinate + H+, proton in the chloroplast. succinate-semialdehyde:NAD+ oxidoreductase (EC 1.2.1.16, 1.2.1.24), no gene assigned. Evidence and GPR from Uniprot or BRENDA

Tyrosine metabolism
- H2O, water + Succinate semialdehyde + NAD+ + 0.44804 prot_standard → NADH + Succinate + H+, proton in the chloroplast. succinate-semialdehyde:NAD+ oxidoreductase (EC 1.2.1.16, 1.2.1.24), no gene assigned. Evidence and GPR from Uniprot or BRENDA

MetaCyc:glycine biosynthesis
- L-Threonine + 0.44804 prot_standard → Glycine + Acetaldehyde in the chloroplast. L-threonine acetaldehyde-lyase (glycine-forming) (EC 4.1.2.48, 4.1.2.5), no gene assigned. Evidence and GPR from Uniprot or BRENDA
- Glycine + Acetaldehyde + 0.44804 prot_standard → L-Threonine in the chloroplast. L-threonine acetaldehyde-lyase (glycine-forming) (reversible) (EC 4.1.2.48, 4.1.2.5), no gene assigned. Evidence and GPR from Uniprot or BRENDA

MetaCyc:D-mannose degradation I
- 2 H+, proton + D-Mannose 6-phosphate + 0.44804 prot_standard → D-Fructose 6-phosphate in the chloroplast. D-mannose-6-phosphate aldose-ketose-isomerase (EC 5.3.1.8), no gene assigned. Evidence and GPR from Uniprot or BRENDA
- D-Fructose 6-phosphate + 0.44804 prot_standard → 2 H+, proton + D-Mannose 6-phosphate in the chloroplast. D-mannose-6-phosphate aldose-ketose-isomerase (reversible) (EC 5.3.1.8), no gene assigned. Evidence and GPR from Uniprot or BRENDA

MetaCyc:mannitol biosynthesis
- 2 H+, proton + D-Mannose 6-phosphate + 0.44804 prot_standard → D-Fructose 6-phosphate in the chloroplast. D-mannose-6-phosphate aldose-ketose-isomerase (EC 5.3.1.8), no gene assigned. Evidence and GPR from Uniprot or BRENDA
- D-Fructose 6-phosphate + 0.44804 prot_standard → 2 H+, proton + D-Mannose 6-phosphate in the chloroplast. D-mannose-6-phosphate aldose-ketose-isomerase (reversible) (EC 5.3.1.8), no gene assigned. Evidence and GPR from Uniprot or BRENDA

MetaCyc:mannitol degradation II
- 2 H+, proton + D-Mannose 6-phosphate + 0.44804 prot_standard → D-Fructose 6-phosphate in the chloroplast. D-mannose-6-phosphate aldose-ketose-isomerase (EC 5.3.1.8), no gene assigned. Evidence and GPR from Uniprot or BRENDA
- D-Fructose 6-phosphate + 0.44804 prot_standard → 2 H+, proton + D-Mannose 6-phosphate in the chloroplast. D-mannose-6-phosphate aldose-ketose-isomerase (reversible) (EC 5.3.1.8), no gene assigned. Evidence and GPR from Uniprot or BRENDA

MetaCyc:trehalose biosynthesis I
- UDP-Glucose + D-Glucose 6-phosphate + 0.44804 prot_standard → Uridine diphosphate + H+, proton + alpha,alpha'-Trehalose 6-phosphate in the chloroplast. UDP-glucose:D-glucose-6-phosphate 1-alpha-D-glucosyltransferase (EC 2.4.1.15), no gene assigned. Evidence and GPR from Uniprot or BRENDA
- H2O, water + alpha,alpha'-Trehalose 6-phosphate + 0.44804 prot_standard → Orthophosphate + 2 H+, proton + alpha,alpha-Trehalose in the chloroplast. trehalose-6-phosphate phosphohydrolase (EC 3.1.3.12), no gene assigned. Imported from aragem model, gpr from Uniprot

MetaCyc:glycerol-3-phosphate shuttle
- NADH + H+, proton + glycerone phosphate + 0.44804 prot_standard → sn-Glycerol 3-phosphate + NAD+ in the chloroplast. sn-Glycerol-3-phosphate:NAD+ 2-oxidoreductase (EC 1.1.1.8), no gene assigned.